Cardiolipin Biosynthesis CL(i-13:0/a-13:0/i-19:0/i-22:0)[rac] (SMP0542614)

Organism: Bos taurus
Category: Metabolite Pathway / Metabolic
Propagated by homology from SMP0357733

Reactions among these elements
1. Dihydroxyacetone phosphate + NADH => Glycerol 3-phosphate + NAD; enzyme: Glycerol-3-phosphate dehydrogenase [NAD(+)], cytoplasmic (GPD1)
2. Isotridecanoyl-CoA + Glycerol 3-phosphate => Coenzyme A + LysoPA(i-13:0/0:0); enzyme: Glycerol-3-phosphate acyltransferase
3. LysoPA(i-13:0/0:0) + Anteisotridecanoyl-CoA => PA(i-13:0/a-13:0) + Coenzyme A; enzyme: 1-Acyl-sn-glycerol-3-phosphate acyltransferase epsilon
4. Cytidine triphosphate + PA(i-13:0/a-13:0) => Pyrophosphate + CDP-DG(i-13:0/a-13:0); enzyme: Phosphatidate cytidylyltransferase 2
5. CDP-DG(i-13:0/a-13:0) + Glycerol 3-phosphate => PGP(i-13:0/a-13:0) + Cytidine monophosphate; enzyme: CDP-diacylglycerol--glycerol-3-phosphate 3-phosphatidyltransferase, mitochondrial

Proteins
Glycerol-3-phosphate dehydrogenase [NAD(+)], cytoplasmic (GPD1, Q5EA88); Phosphatidate cytidylyltransferase 2 (CDS2, A0JNC1); CDP-diacylglycerol--glycerol-3-phosphate 3-phosphatidyltransferase, mitochondrial (PGS1, Q2KJ28)

Metabolites
Anteisotridecanoyl-CoA; CDP-DG(i-13:0/a-13:0); CDP-DG(i-19:0/i-22:0); Cytidine monophosphate; Cytidine triphosphate; Dihydroxyacetone phosphate; Glycerol 3-phosphate; Isotridecanoyl-CoA; LysoPA(i-13:0/0:0); NAD; NADH; PA(i-13:0/a-13:0); PG(16:0/16:0); PGP(i-13:0/a-13:0)

Summary
Cardiolipin (CL) is an important component of the inner mitochondrial membrane where it constitutes about 20% of the total lipid composition. It is essential for the optimal function of numerous enzymes that are involved in mitochondrial energy metabolism (Wikipedia). Cardiolipin biosynthesis occurs mainly in the mitochondria, but there also exists an alternative synthesis route for CDP-diacylglycerol that takes place in the endoplasmic reticulum. This second route may supplement this pathway. All membrane-localized enzymes are coloured dark green in the image. First, dihydroxyacetone phosphate (or glycerone phosphate) from glycolysis is used by the cytosolic enzyme glycerol-3-phosphate dehydrogenase [NAD(+)] to synthesize sn-glycerol 3-phosphate. Second, the mitochondrial outer membrane enzyme glycerol-3-phosphate acyltransferase esterifies an acyl-group to the sn-1 position of sn-glycerol 3-phosphate to form 1-acyl-sn-glycerol 3-phosphate (lysophosphatidic acid or LPA). Third, the enzyme 1-acyl-sn-glycerol-3-phosphate acyltransferase converts LPA into phosphatidic acid (PA or 1,2-diacyl-sn-glycerol 3-phosphate) by esterifying an acyl-group to the sn-2 position of the glycerol backbone. PA is then transferred to the inner mitochondrial membrane to continue cardiolipin synthesis. Fourth, magnesium-dependent phosphatidate cytidylyltransferase catalyzes the conversion of PA into CDP-diacylglycerol. Fifth, CDP-diacylglycerol--glycerol-3-phosphate 3-phosphatidyltransferase synthesizes phosphatidylglycerophosphate (PGP). Sixth, phosphatidylglycerophosphatase and protein-tyrosine phosphatase dephosphorylates PGP to form phosphatidylglycerol (PG). Last, cardiolipin synthase catalyzes the synthesis of cardiolipin by transferring a phosphatidyl group from a second CDP-diacylglycerol to PG. It requires a divalent metal cation cofactor.

References
PMID 16305752, PMID 16276094, PMID 19393038